Reactions with no subsystem in Shewanella violacea DSS12 (part 2 of 2)
Subsystem of KBase model GCF_000091325.1, a genome-scale metabolic model of Shewanella violacea DSS12. It holds 201 reactions and 197 genes.

98. 15-methyl-3-oxo-hexa-decanoyl-ACP:NADP+ oxidoreductase (rxn05405_c0), EC 1.1.1.0
   NADPH + H+ + 15-methyl-3-oxo-hexa-decanoyl-ACP ⇌ NADP + 15-methyl-3-hydroxy-hexa-decanoyl-ACP  (cytosol)
   Genes: SVI_RS12060

99. 15-methyl-3-hydroxy-hexa-decanoyl-ACP hydro-lyase (rxn05406_c0), EC 4.2.1.0
   15-methyl-3-hydroxy-hexa-decanoyl-ACP → H2O + 15-methyl-trans-hexa-dec-2-enoyl-ACP  (cytosol)

100. 15-methyl-trans-hexa-dec-2-enoyl-ACP:NADP+ oxidoreductase (A-specific) (rxn05407_c0), EC 1.3.1.0
   NADPH + H+ + 15-methyl-trans-hexa-dec-2-enoyl-ACP → NADP + 15-methyl-hexa-decanoyl-ACP  (cytosol)

101. 4-methyl-3-oxo-pentanoyl-ACP:NADP+ oxidoreductase (rxn05410_c0), EC 1.1.1.0
   NADPH + H+ + 4-methyl-3-oxo-pentanoyl-ACP ⇌ NADP + 4-methyl-3-hydroxy-pentanoyl-ACP  (cytosol)
   Genes: SVI_RS12060

102. 4-methyl-3-oxo-hexanoyl-ACP:NADP+ oxidoreductase (rxn05360_c0), EC 1.1.1.0
   NADPH + H+ + 4-methyl-3-oxo-hexanoyl-ACP ⇌ NADP + 4-methyl-3-hydroxy-hexanoyl-ACP  (cytosol)
   Genes: SVI_RS12060

103. 4-methyl-3-hydroxy-hexanoyl-ACP hydro-lyase (rxn05361_c0), EC 4.2.1.0
   4-methyl-3-hydroxy-hexanoyl-ACP → H2O + 4-methyl-trans-hex-2-enoyl-ACP  (cytosol)

104. 4-methyl-trans-hex-2-enoyl-ACP:NADP+ oxidoreductase (A-specific) (rxn05362_c0), EC 1.3.1.0
   NADPH + H+ + 4-methyl-trans-hex-2-enoyl-ACP → NADP + 4-methyl-hexanoyl-ACP  (cytosol)

105. 4-methyl-hexanoyl-ACP:malonyl-[acyl-carrier-protein] C-acyltransferase (decarboxylating) (rxn05363_c0), EC 2.3.1.0
   Malonyl-acyl-carrierprotein- + 4-methyl-hexanoyl-ACP → CO2 + ACP + 6-methyl-3-oxo-octanoyl-ACP  (cytosol)
   Genes: SVI_RS12070 and SVI_RS07970 and SVI_RS12050

106. 6-methyl-3-oxo-octanoyl-ACP:NADP+ oxidoreductase (rxn05364_c0), EC 1.1.1.0
   NADPH + H+ + 6-methyl-3-oxo-octanoyl-ACP ⇌ NADP + 6-methyl-3-hydroxy-octanoyl-ACP  (cytosol)
   Genes: SVI_RS12060

107. 6-methyl-3-hydroxy-octanoyl-ACP hydro-lyase (rxn05365_c0), EC 4.2.1.0
   6-methyl-3-hydroxy-octanoyl-ACP → H2O + 6-methyl-trans-oct-2-enoyl-ACP  (cytosol)

108. 6-methyl-trans-oct-2-enoyl-ACP:NAD+ oxidoreductase (A-specific) (rxn05434_c0), EC 1.3.1.0
   NADH + H+ + 6-methyl-trans-oct-2-enoyl-ACP → NAD + 6-methyl-octanoyl-ACP  (cytosol)

109. 6-methyl-octanoyl-ACP:malonyl-[acyl-carrier-protein] C-acyltransferase (decarboxylating) (rxn05367_c0), EC 2.3.1.0
   Malonyl-acyl-carrierprotein- + 6-methyl-octanoyl-ACP → CO2 + ACP + 8-methyl-3-oxo-decanoyl-ACP  (cytosol)
   Genes: SVI_RS12070 and SVI_RS07970 and SVI_RS12050

110. 8-methyl-3-oxo-decanoyl-ACP:NADP+ oxidoreductase (rxn05368_c0), EC 1.1.1.0
   NADPH + H+ + 8-methyl-3-oxo-decanoyl-ACP ⇌ NADP + 8-methyl-3-hydroxy-decanoyl-ACP  (cytosol)
   Genes: SVI_RS12060

111. 8-methyl-3-hydroxy-decanoyl-ACP hydro-lyase (rxn05369_c0), EC 4.2.1.0
   8-methyl-3-hydroxy-decanoyl-ACP → H2O + 8-methyl-trans-dec-2-enoyl-ACP  (cytosol)

112. 8-methyl-trans-dec-2-enoyl-ACP:NAD+ oxidoreductase (A-specific) (rxn05435_c0), EC 1.3.1.0
   NADH + H+ + 8-methyl-trans-dec-2-enoyl-ACP → NAD + 8-methyl-decanoyl-ACP  (cytosol)

113. 8-methyl-decanoyl-ACP:malonyl-[acyl-carrier-protein] C-acyltransferase (decarboxylating) (rxn05371_c0), EC 2.3.1.0
   Malonyl-acyl-carrierprotein- + 8-methyl-decanoyl-ACP → CO2 + ACP + 10-methyl-3-oxo-dodecanoyl-ACP  (cytosol)
   Genes: SVI_RS12070 and SVI_RS07970 and SVI_RS12050

114. 10-methyl-3-oxo-dodecanoyl-ACP:NADP+ oxidoreductase (rxn05372_c0), EC 1.1.1.0
   NADPH + H+ + 10-methyl-3-oxo-dodecanoyl-ACP ⇌ NADP + 10-methyl-3-hydroxy-dodecanoyl-ACP  (cytosol)
   Genes: SVI_RS12060

115. 10-methyl-3-hydroxy-dodecanoyl-ACP hydro-lyase (rxn05373_c0), EC 4.2.1.0
   10-methyl-3-hydroxy-dodecanoyl-ACP → H2O + 10-methyl-trans-dodec-2-enoyl-ACP  (cytosol)

116. 10-methyl-trans-dodec-2-enoyl-ACP:NAD+ oxidoreductase (A-specific) (rxn05436_c0), EC 1.3.1.0
   NADH + H+ + 10-methyl-trans-dodec-2-enoyl-ACP → NAD + 10-methyl-dodecanoyl-ACP  (cytosol)

117. 10-methyl-dodecanoyl-ACP:malonyl-[acyl-carrier-protein] C-acyltransferase (decarboxylating) (rxn05375_c0), EC 2.3.1.0
   Malonyl-acyl-carrierprotein- + 10-methyl-dodecanoyl-ACP → CO2 + ACP + 12-methyl-3-oxo-tetra-decanoyl-ACP  (cytosol)
   Genes: SVI_RS12070 and SVI_RS07970 and SVI_RS12050

118. 12-methyl-3-oxo-tetra-decanoyl-ACP:NADP+ oxidoreductase (rxn05376_c0), EC 1.1.1.0
   NADPH + H+ + 12-methyl-3-oxo-tetra-decanoyl-ACP ⇌ NADP + 12-methyl-3-hydroxy-tetra-decanoyl-ACP  (cytosol)
   Genes: SVI_RS12060

119. 12-methyl-3-hydroxy-tetra-decanoyl-ACP hydro-lyase (rxn05377_c0), EC 4.2.1.0
   12-methyl-3-hydroxy-tetra-decanoyl-ACP → H2O + 12-methyl-trans-tetra-dec-2-enoyl-ACP  (cytosol)

120. 12-methyl-trans-tetra-dec-2-enoyl-ACP:NAD+ oxidoreductase (A-specific) (rxn05437_c0), EC 1.3.1.0
   NADH + H+ + 12-methyl-trans-tetra-dec-2-enoyl-ACP → NAD + 12-methyl-tetra-decanoyl-ACP  (cytosol)

121. 12-methyl-tetra-decanoyl-ACP:malonyl-[acyl-carrier-protein] C-acyltransferase (decarboxylating) (rxn05379_c0), EC 2.3.1.0
   Malonyl-acyl-carrierprotein- + 12-methyl-tetra-decanoyl-ACP → CO2 + ACP + 14-methyl-3-oxo-hexa-decanoyl-ACP  (cytosol)
   Genes: SVI_RS12070 and SVI_RS07970 and SVI_RS12050

122. 14-methyl-3-oxo-hexa-decanoyl-ACP:NADP+ oxidoreductase (rxn05380_c0), EC 1.1.1.0
   NADPH + H+ + 14-methyl-3-oxo-hexa-decanoyl-ACP ⇌ NADP + 14-methyl-3-hydroxy-hexa-decanoyl-ACP  (cytosol)
   Genes: SVI_RS12060

123. 14-methyl-3-hydroxy-hexa-decanoyl-ACP hydro-lyase (rxn05381_c0), EC 4.2.1.0
   14-methyl-3-hydroxy-hexa-decanoyl-ACP → H2O + 14-methyl-trans-hexa-dec-2-enoyl-ACP  (cytosol)

124. 14-methyl-trans-hexa-dec-2-enoyl-ACP:NADP+ oxidoreductase (A-specific) (rxn05382_c0), EC 1.3.1.0
   NADPH + H+ + 14-methyl-trans-hexa-dec-2-enoyl-ACP → NADP + 14-methyl-hexa-decanoyl-ACP  (cytosol)

125. citrate hydroxymutase (rxn00973_c0), EC 4.2.1.3
   Citrate ⇌ Isocitrate  (cytosol)
   Genes: SVI_RS01300
   KEGG R01324

126. DNA replication (rxn13783_c0)
   → DNA replication  (cytosol)
   Genes: SVI_RS13205 and SVI_RS02180 and SVI_RS09720 and SVI_RS12185 and SVI_RS17555 and SVI_RS13140 and SVI_RS01330 and SVI_RS16075 and SVI_RS02190 and SVI_RS00120 and SVI_RS07795 and SVI_RS05835 and SVI_RS13210 and SVI_RS00135 and SVI_RS00125 and SVI_RS13085 and SVI_RS04135 and SVI_RS07805 and SVI_RS18300

127. rxn12008 (rxn12008_c0), EC 2.5.1.-
   Isopentenyldiphosphate + all-trans-Heptaprenyl diphosphate → PPi + H+ + Farnesylfarnesylgeraniol  (cytosol)
   Genes: SVI_RS03710
   KEGG R05611

128. aminopeptidase (rxn12637_c0), EC 3.4.13.18
   H2O + gly-asp-L ⇌ Glycine + L-Aspartate  (cytosol)
   Genes: SVI_RS05755 or SVI_RS03955 or (SVI_RS08725 and SVI_RS10005 and SVI_RS03565) or SVI_RS15685 or SVI_RS11680 or (SVI_RS14535 and SVI_RS17065) or SVI_RS11680

129. Gly-Phe aminopeptidase (rxn12846_c0), EC 3.4.11.2
   H2O + Gly-Phe ⇌ Glycine + L-Phenylalanine  (cytosol)
   Genes: SVI_RS05755 or SVI_RS03955 or (SVI_RS08725 and SVI_RS10005 and SVI_RS03565) or SVI_RS15685 or SVI_RS11680 or (SVI_RS14535 and SVI_RS17065) or SVI_RS11680

130. aminopeptidase (rxn12641_c0), EC 3.4.13.18
   H2O + L-alanylglycine ⇌ Glycine + L-Alanine  (cytosol)
   Genes: SVI_RS05755 or SVI_RS03955 or (SVI_RS08725 and SVI_RS10005 and SVI_RS03565) or SVI_RS15685 or SVI_RS11680 or (SVI_RS14535 and SVI_RS17065) or SVI_RS11680

131. Gly-Try aminopeptidase (rxn12847_c0), EC 3.4.11.2
   H2O + Gly-Tyr ⇌ Glycine + L-Tyrosine  (cytosol)
   Genes: SVI_RS05755 or SVI_RS03955 or (SVI_RS08725 and SVI_RS10005 and SVI_RS03565) or SVI_RS15685 or SVI_RS11680 or (SVI_RS14535 and SVI_RS17065) or SVI_RS11680

132. aminopeptidase (rxn12646_c0), EC 3.4.13.18
   H2O + Gly-Gln ⇌ Glycine + L-Glutamine  (cytosol)
   Genes: SVI_RS05755 or SVI_RS03955 or (SVI_RS08725 and SVI_RS10005 and SVI_RS03565) or SVI_RS15685 or SVI_RS11680 or (SVI_RS14535 and SVI_RS17065) or SVI_RS11680

133. Gly-Cys aminopeptidase (rxn12844_c0), EC 3.4.11.2
   H2O + Gly-Cys ⇌ Glycine + L-Cysteine  (cytosol)
   Genes: SVI_RS05755 or SVI_RS03955 or (SVI_RS08725 and SVI_RS10005 and SVI_RS03565) or SVI_RS15685 or SVI_RS11680 or (SVI_RS14535 and SVI_RS17065) or SVI_RS11680

134. methionyl aminopeptidase (rxn12634_c0)
   H2O + gly-glu-L ⇌ L-Glutamate + Glycine  (cytosol)
   Genes: SVI_RS05755 or SVI_RS03955 or (SVI_RS08725 and SVI_RS10005 and SVI_RS03565) or SVI_RS15685 or SVI_RS11680 or (SVI_RS14535 and SVI_RS17065) or SVI_RS11680

135. 10-Formyltetrahydrofolate:L-glutamate ligase (ADP-forming) (rxn01210_c0), EC 6.3.2.12, 6.3.2.17
   ATP + L-Glutamate + 10-Formyltetrahydrofolate → ADP + Phosphate + H+ + 10-Formyl-THF-L-glutamate  (cytosol)
   Genes: SVI_RS13550
   KEGG R01654

136. methionyl aminopeptidase (rxn12640_c0)
   H2O + ala-L-glu-L ⇌ L-Glutamate + L-Alanine  (cytosol)
   Genes: SVI_RS05755 or SVI_RS03955 or (SVI_RS08725 and SVI_RS10005 and SVI_RS03565) or SVI_RS15685 or SVI_RS11680 or (SVI_RS14535 and SVI_RS17065) or SVI_RS11680

137. 4-Hydroxy-L-glutamate:2-oxoglutarate aminotransferase (rxn02339_c0), EC 2.6.1.23
   2-Oxoglutarate + 4-Hydroxy-L-glutamate ⇌ L-Glutamate + 4-Hydroxy-2-oxoglutarate  (cytosol)
   Genes: SVI_RS10135 and SVI_RS18490 and SVI_RS09730
   KEGG R03266

138. gamma-glutamyltranspeptidase family protein (rxn02792_c0), EC 2.3.2.2
   L-Glutamate + H+ + L-3-Cyanoalanine → H2O + CO2 + gamma-Glutamyl-3-aminopropiononitrile  (cytosol)
   Genes: SVI_RS12395

139. methionyl aminopeptidase (rxn12644_c0)
   H2O + ala-L-Thr-L ⇌ L-Alanine + L-Threonine  (cytosol)
   Genes: SVI_RS05755 or SVI_RS03955 or (SVI_RS08725 and SVI_RS10005 and SVI_RS03565) or SVI_RS15685 or SVI_RS11680 or (SVI_RS14535 and SVI_RS17065) or SVI_RS11680

140. aminopeptidase (rxn12639_c0), EC 3.4.13.18
   H2O + Ala-Gln ⇌ L-Alanine + L-Glutamine  (cytosol)
   Genes: SVI_RS05755 or SVI_RS03955 or (SVI_RS08725 and SVI_RS10005 and SVI_RS03565) or SVI_RS15685 or SVI_RS11680 or (SVI_RS14535 and SVI_RS17065) or SVI_RS11680

141. aminopeptidase (rxn12633_c0), EC 3.4.13.18
   H2O + ala-L-asp-L ⇌ L-Alanine + L-Aspartate  (cytosol)
   Genes: SVI_RS05755 or SVI_RS03955 or (SVI_RS08725 and SVI_RS10005 and SVI_RS03565) or SVI_RS15685 or SVI_RS11680 or (SVI_RS14535 and SVI_RS17065) or SVI_RS11680

142. aminopeptidase (rxn12642_c0), EC 3.4.13.18
   H2O + Ala-His ⇌ L-Alanine + L-Histidine  (cytosol)
   Genes: SVI_RS05755 or SVI_RS03955 or (SVI_RS08725 and SVI_RS10005 and SVI_RS03565) or SVI_RS15685 or SVI_RS11680 or (SVI_RS14535 and SVI_RS17065) or SVI_RS11680

143. methionyl aminopeptidase (rxn12636_c0)
   H2O + H+ + met-L-ala-L ⇌ L-Alanine + L-Methionine  (cytosol)
   Genes: SVI_RS05755 or SVI_RS03955 or (SVI_RS08725 and SVI_RS10005 and SVI_RS03565) or SVI_RS15685 or SVI_RS11680 or (SVI_RS14535 and SVI_RS17065) or SVI_RS11680

144. aminopeptidase (rxn12635_c0), EC 3.4.13.18
   H2O + Gly-Met ⇌ Glycine + L-Methionine  (cytosol)
   Genes: SVI_RS05755 or SVI_RS03955 or (SVI_RS08725 and SVI_RS10005 and SVI_RS03565) or SVI_RS15685 or SVI_RS11680 or (SVI_RS14535 and SVI_RS17065) or SVI_RS11680

145. Gly-Leu aminopeptidase (rxn12845_c0), EC 3.4.11.2
   H2O + Gly-Leu ⇌ Glycine + L-Leucine  (cytosol)
   Genes: SVI_RS05755 or SVI_RS03955 or (SVI_RS08725 and SVI_RS10005 and SVI_RS03565) or SVI_RS15685 or SVI_RS11680 or (SVI_RS14535 and SVI_RS17065) or SVI_RS11680

146. methionyl aminopeptidase (rxn12645_c0)
   H2O + gly-asn-L ⇌ Glycine + L-Asparagine  (cytosol)
   Genes: SVI_RS05755 or SVI_RS03955 or (SVI_RS08725 and SVI_RS10005 and SVI_RS03565) or SVI_RS15685 or SVI_RS11680 or (SVI_RS14535 and SVI_RS17065) or SVI_RS11680

147. L-phenylalanine,tetrahydrobiopterin:oxygen oxidoreductase(4-hydroxylating) (rxn04989_c0), EC 1.14.16.1
   O2 + L-Phenylalanine + Tetrahydrobiopterin → L-Tyrosine + 4a-Hydroxytetrahydrobiopterin  (cytosol)
   Genes: SVI_RS07125
   KEGG R07211

148. 4a-hydroxytetrahydrobiopterin hydro-lyase (rxn03236_c0), EC 4.2.1.96
   4a-Hydroxytetrahydrobiopterin ⇌ H2O + Dihydrobiopterin  (cytosol)
   Genes: SVI_RS07130
   KEGG R04734

149. Methyltransferase (rxn11944_c0), EC 2.1.1.-
   S-Adenosyl-homocysteine + H+ + 5-Methyltetrahydropteroyltri-L-glutamate ⇌ S-Adenosyl-L-methionine + Tetrahydropteroyltri-L-glutamate  (cytosol)
   Genes: SVI_RS16405

150. 4-methyl-pentanoyl-ACP:malonyl-[acyl-carrier-protein] C-acyltransferase (decarboxylating) (rxn05413_c0), EC 2.3.1.0
   Malonyl-acyl-carrierprotein- + 4-methyl-pentanoyl-ACP → CO2 + ACP + 6-methyl-3-oxo-heptanoyl-ACP  (cytosol)
   Genes: SVI_RS12070 and SVI_RS07970 and SVI_RS12050

151. 6-methyl-3-oxo-heptanoyl-ACP:NADP+ oxidoreductase (rxn05414_c0), EC 1.1.1.0
   NADPH + H+ + 6-methyl-3-oxo-heptanoyl-ACP ⇌ NADP + 6-methyl-3-hydroxy-heptanoyl-ACP  (cytosol)
   Genes: SVI_RS12060

152. NAD kinase (dTTP) (rxn10060_c0), EC 2.7.1.23
   NAD + TTP ⇌ NADP + H+ + dTDP  (cytosol)
   Genes: SVI_RS05230

153. methionyl aminopeptidase (rxn12638_c0)
   H2O + gly-pro-L → Glycine + L-Proline  (cytosol)
   Genes: SVI_RS05755 or SVI_RS03955 or (SVI_RS08725 and SVI_RS10005 and SVI_RS03565) or SVI_RS15685 or SVI_RS11680 or (SVI_RS14535 and SVI_RS17065) or SVI_RS11680

154. (S)-2-methylbutanoyl-CoA:oxygen 2,3-oxidoreductase (rxn02268_c0), EC 1.3.99.2
   O2 + 2 2-Methylbutyryl-CoA → 2 H2O + 2 Tiglyl-CoA  (cytosol)
   Genes: SVI_RS10960 and SVI_RS11325 and SVI_RS06095

155. FACOAL150(anteiso) (rxn05248_c0), EC 6.2.1.3
   ATP + CoA + fa4 → PPi + AMP + fa4coa  (cytosol)
   Genes: SVI_RS19300 and SVI_RS11745 and SVI_RS09985 and SVI_RS13300 and SVI_RS16745 and SVI_RS20325 and SVI_RS20830

156. 6-methyl-heptanoyl-ACP:malonyl-[acyl-carrier-protein] C-acyltransferase (decarboxylating) (rxn05417_c0), EC 2.3.1.0
   Malonyl-acyl-carrierprotein- + 6-methyl-heptanoyl-ACP → CO2 + ACP + 8-methyl-3-oxo-nonanoyl-ACP  (cytosol)
   Genes: SVI_RS12070 and SVI_RS07970 and SVI_RS12050

157. 8-methyl-3-oxo-nonanoyl-ACP:NADP+ oxidoreductase (rxn05418_c0), EC 1.1.1.0
   NADPH + H+ + 8-methyl-3-oxo-nonanoyl-ACP ⇌ NADP + 8-methyl-3-hydroxy-nonanoyl-ACP  (cytosol)
   Genes: SVI_RS12060

158. NCAIR synthetase and NCAIR mutase (rxn05229_c0)
   ATP + H2CO3 + AIR → ADP + Phosphate + H+ + 5'-Phosphoribosyl-4-carboxy-5-aminoimidazole  (cytosol)
   Genes: SVI_RS14805

159. 4-amino-5-hydroxymethyl-2-methylpyrimidine synthetase (rxn09997_c0)
   H2O + AIR ⇌ 0.5 O2 + Phosphate + H+ + Glycolaldehyde + Toxopyrimidine  (cytosol)
   Genes: SVI_RS11275

160. Acetyl-CoA:carbon-dioxide ligase (ADP-forming) (rxn06673_c0), EC 6.4.1.2
   Acetyl-CoA + Carboxybiotin-carboxyl-carrier protein → Malonyl-CoA + Holo-[carboxylase]  (cytosol)
   Genes: SVI_RS17350
   KEGG R04386

161. guanylate kinase (GMP:dATP) (rxn09562_c0)
   H+ + dATP + GMP ⇌ GDP + dADP  (cytosol)
   Genes: SVI_RS19260

162. RNA transcription (rxn13784_c0)
   → RNA transcription  (cytosol)
   Genes: SVI_RS15505 and SVI_RS04415 and SVI_RS19565 and SVI_RS04190 and SVI_RS04130 and SVI_RS04515 and SVI_RS00115 and SVI_RS19720 and SVI_RS19715 and SVI_RS13620

163. Ferrocytochrome-c:oxygen oxidoreductase (rxn00058_c0), EC 1.7.2.1, 1.9.3.1
   O2 + 4 H+ + 4 Cytochrome c2+ ⇌ 2 H2O + 4 Cytochrome c3+  (cytosol)
   Genes: SVI_RS00020 or SVI_RS00890 or SVI_RS10190 or SVI_RS00025 or SVI_RS00015 or SVI_RS00885 or SVI_RS00030 or SVI_RS10195 or SVI_RS10200 or SVI_RS10205 or SVI_RS00875
   KEGG R00081

164. aldehyde dehydrogenase (aminoacetaldehyde, NAD) (rxn05735_c0)
   H2O + NAD + Aminoacetaldehyde → NADH + Glycine + 2 H+  (cytosol)
   Genes: SVI_RS07855 and SVI_RS11635

165. aminopeptidase (rxn12643_c0), EC 3.4.13.18
   H2O + Ala-Leu → L-Alanine + L-Leucine  (cytosol)
   Genes: SVI_RS05755 or SVI_RS03955 or (SVI_RS08725 and SVI_RS10005 and SVI_RS03565) or SVI_RS15685 or SVI_RS11680 or (SVI_RS14535 and SVI_RS17065) or SVI_RS11680

166. FACOAL170(anteiso) (rxn05251_c0), EC 6.2.1.3
   ATP + CoA + fa12 → PPi + AMP + fa12coa  (cytosol)
   Genes: SVI_RS19300 and SVI_RS11745 and SVI_RS09985 and SVI_RS13300 and SVI_RS16745 and SVI_RS20325 and SVI_RS20830

167. 2-octaprenyl-6-methoxyphenol hydroxylase (rxn12224_c0)
   O2 + 2-Octaprenyl-6-methoxyphenol → H2O + 2-Octaprenyl-6-methoxy-1,4-benzoquinone  (cytosol)
   Genes: SVI_RS16675

168. Protein biosynthesis (rxn13782_c0)
   → Protein biosynthesis  (cytosol)
   Genes: SVI_RS19685 and SVI_RS16865 and SVI_RS14955 and SVI_RS03715 and SVI_RS04505 and SVI_RS19660 and SVI_RS10815 and SVI_RS19635 and SVI_RS19595 and SVI_RS07215 and SVI_RS19735 and SVI_RS11930 and SVI_RS14145 and SVI_RS12080 and SVI_RS19640 and SVI_RS03720 and SVI_RS16065 and SVI_RS19610 and SVI_RS04695 and SVI_RS19580 and SVI_RS19680 and SVI_RS01325 and SVI_RS19560 and SVI_RS09470 and SVI_RS17165 and SVI_RS19730 and SVI_RS19710 and SVI_RS02075 and SVI_RS19600 and SVI_RS06370 and SVI_RS19725 and SVI_RS19650 and SVI_RS10800 and SVI_RS19575 and SVI_RS10805 and SVI_RS00260 and SVI_RS19625 and SVI_RS19690 and SVI_RS15485 and SVI_RS19170 and SVI_RS04680 and SVI_RS18845 and SVI_RS02070 and SVI_RS03920 and SVI_RS02060 and SVI_RS04265 and SVI_RS19605 and SVI_RS05760 and SVI_RS19620 and SVI_RS12215 and SVI_RS02015 and SVI_RS04145 and SVI_RS00170 and SVI_RS11935 and SVI_RS19655 and SVI_RS05840 and SVI_RS19670 and SVI_RS00165 and SVI_RS01340 and SVI_RS19570 and SVI_RS19705 and SVI_RS02020 and SVI_RS19175 and SVI_RS04520 and SVI_RS11190 and SVI_RS19590 and SVI_RS19630 and SVI_RS19665 and SVI_RS19615 and SVI_RS10760 and SVI_RS19675 and SVI_RS19645

169. 12-methyl-tridecanoyl-ACP:malonyl-[acyl-carrier-protein] C-acyltransferase (decarboxylating) (rxn05429_c0), EC 2.3.1.0
   Malonyl-acyl-carrierprotein- + 12-methyl-tridecanoyl-ACP → CO2 + ACP + 14-methyl-3-oxo-pentadecanoyl-ACP  (cytosol)
   Genes: SVI_RS12070 and SVI_RS07970 and SVI_RS12050

170. 14-methyl-3-oxo-pentadecanoyl-ACP:NADP+ oxidoreductase (rxn05430_c0), EC 1.1.1.0
   NADPH + H+ + 14-methyl-3-oxo-pentadecanoyl-ACP ⇌ NADP + 14-methyl-3-hydroxy-pentadecanoyl-ACP  (cytosol)
   Genes: SVI_RS12060

171. Adenosine 3',5'-bisphosphate 3'-phosphohydrolase (rxn00137_c0), EC 3.1.3.7
   H2O + Adenosine 3-5-bisphosphate → Phosphate + AMP  (cytosol)
   Genes: SVI_RS19860
   KEGG R00188

172. acyl-CoA dehydrogenase (decanoyl-CoA) (rxn10012_c0)
   NADH + H+ + (2E)-Decenoyl-CoA → NAD + Decanoyl-CoA  (cytosol)
   Genes: SVI_RS10960 and SVI_RS11325 and SVI_RS06095

173. 2-Acetolactate methylmutase (rxn02187_c0), EC 5.4.99.3
   ALCTT ⇌ 2-Oxo-3-hydroxyisovalerate  (cytosol)
   Genes: SVI_RS18265
   KEGG R03052

174. 3-Oxooctodecanoyl-ACP:malonyl-[acyl-carrier-protein] C-acyltransferase (decarboxylating) (rxn05460_c0), EC 2.3.1.0
   hexadecanoyl-acp + Malonyl-acyl-carrierprotein- → CO2 + ACP + 3-Oxooctodecanoyl-ACP  (cytosol)
   Genes: SVI_RS12070 and SVI_RS07970 and SVI_RS12050

175. 3-Hydroxyoctodecanoyl-ACP:NADP+ oxidoreductase (rxn05461_c0), EC 1.1.1.0
   NADPH + H+ + 3-Oxooctodecanoyl-ACP ⇌ NADP + 3-Hydroxyoctodecanoyl-ACP  (cytosol)
   Genes: SVI_RS12060

176. rxn04132 (rxn04132_c0)
   H2O + 5-Hydroxyisourate → CO2 + H+ + (R)-Allantoin  (cytosol)
   KEGG R06063

177. D-mannose-6-phosphate aldose-ketose-isomerase (rxn00559_c0), EC 5.3.1.8
   D-mannose-6-phosphate ⇌ D-fructose-6-phosphate  (cytosol)
   Genes: SVI_RS06820 and SVI_RS18765 and SVI_RS15790 and SVI_RS16460
   KEGG R00772

178. D-glucose-6-phosphate aldose-ketose-isomerase (rxn00558_c0), EC 5.3.1.9
   D-glucose-6-phosphate ⇌ D-fructose-6-phosphate  (cytosol)
   Genes: SVI_RS04625
   KEGG R00771

179. FACOAL140(ISO) (rxn05247_c0), EC 6.2.1.3
   ATP + CoA + fa1 → PPi + AMP + fa1coa  (cytosol)
   Genes: SVI_RS19300 and SVI_RS11745 and SVI_RS13300 and SVI_RS09985 and SVI_RS16745 and SVI_RS20325 and SVI_RS20830

180. beta-glucosidase (methyl-alpha-D-glucoside) (rxn09978_c0), EC 3.2.1.21
   H2O + alpha-Methyl-D-glucoside ⇌ D-Glucose + Methanol  (cytosol)
   Genes: SVI_RS13860

181. beta-glucosidase (rxn09979_c0), EC 3.2.1.21
   H2O + beta-Methylglucoside ⇌ D-Glucose + Methanol  (cytosol)
   Genes: SVI_RS13860

182. Glycerone phosphate phosphohydrolase (alkaline optimum) (rxn00743_c0), EC 3.1.3.1, 3.1.3.2
   H2O + Glycerone-phosphate → Phosphate + Glycerone  (cytosol)
   Genes: SVI_RS17385 and SVI_RS04980 and SVI_RS20650 and SVI_RS04985
   KEGG R01010

183. glycerol-3-phosphate: acyl-coa acyltransferase (16:0) (rxn10202_c0), EC 2.3.1.15
   H+ + Glycerol-3-phosphate + Palmitoyl-CoA → CoA + 1-hexadecanoyl-sn-glycerol 3-phosphate  (cytosol)
   Genes: SVI_RS00905 or (SVI_RS04155 and SVI_RS12075)

184. palmitoyl-1-acylglycerol-3-phosphate O-acyltransferase (rxn10211_c0), EC 2.3.1.51
   Palmitoyl-CoA + 1-hexadecanoyl-sn-glycerol 3-phosphate → CoA + 1,2-dihexadecanoyl-sn-glycerol 3-phosphate  (cytosol)
   Genes: SVI_RS19855 and SVI_RS01640 and SVI_RS18645 and SVI_RS18650

185. FACOAL170(ISO) (rxn05252_c0), EC 6.2.1.3
   ATP + CoA + fa11 → PPi + AMP + fa11coa  (cytosol)
   Genes: SVI_RS19300 and SVI_RS11745 and SVI_RS13300 and SVI_RS09985 and SVI_RS16745 and SVI_RS20325 and SVI_RS20830

186. FACOAL150(ISO) (rxn05249_c0), EC 6.2.1.3
   ATP + CoA + fa3 → PPi + AMP + fa3coa  (cytosol)
   Genes: SVI_RS19300 and SVI_RS11745 and SVI_RS09985 and SVI_RS13300 and SVI_RS16745 and SVI_RS20325 and SVI_RS20830

187. Dihydrolipoamide:NAD+ oxidoreductase (rxn01241_c0), EC 1.8.1.4
   NAD + Dihydrolipoamide ⇌ NADH + H+ + Lipoamide  (cytosol)
   Genes: SVI_RS01275
   KEGG R01698

188. 1,4-alpha-glucan-branching enzyme (rxn05740_c0)
   Phosphate + Glycogen ⇌ Glucose-1-phosphate + glycogen(n-1)  (cytosol)
   Genes: SVI_RS05050

189. acyl-CoA dehydrogenase (dodecanoyl-CoA) (rxn10013_c0)
   NADH + H+ + (2E)-Dodecenoyl-CoA → NAD + Lauroyl-CoA  (cytosol)
   Genes: SVI_RS10960 and SVI_RS11325 and SVI_RS06095

190. rxn04133 (rxn04133_c0)
   H2O + 5-Hydroxyisourate → CO2 + H+ + Allantoin  (cytosol)
   KEGG R06064

191. 8-methyl-nonanoyl-ACP:malonyl-[acyl-carrier-protein] C-acyltransferase (decarboxylating) (rxn05421_c0), EC 2.3.1.0
   Malonyl-acyl-carrierprotein- + 8-methyl-nonanoyl-ACP → CO2 + ACP + 10-methyl-3-oxo-undecanoyl-ACP  (cytosol)
   Genes: SVI_RS12070 and SVI_RS07970 and SVI_RS12050

192. 10-methyl-3-oxo-undecanoyl-ACP:NADP+ oxidoreductase (rxn05422_c0), EC 1.1.1.0
   NADPH + H+ + 10-methyl-3-oxo-undecanoyl-ACP ⇌ NADP + 10-methyl-3-hydroxy-undecanoyl-ACP  (cytosol)
   Genes: SVI_RS12060

193. protein-dithiol:NADP+ oxidoreductase (rxn06526_c0), EC 1.8.1.8
   NADP + Protein dithiol ⇌ NADPH + H+ + Protein disulfide  (cytosol)
   Genes: SVI_RS05210 and SVI_RS17470 and SVI_RS03500
   KEGG R03914

194. Cystathionine L-homocysteine-lyase (deaminating) (rxn00950_c0), EC 4.4.1.8
   H2O + Cystathionine → NH3 + Pyruvate + Homocysteine  (cytosol)
   Genes: SVI_RS08655
   KEGG R01285

195. 2-Acetolactate pyruvate-lyase (carboxylating) (rxn02185_c0), EC 2.2.1.6
   TPP + ALCTT ⇌ Pyruvate + 2-Hydroxyethyl-ThPP  (cytosol)
   Genes: SVI_RS18255 and SVI_RS12280 and SVI_RS18260 and SVI_RS12275
   KEGG R03050

196. (S)-2-Aceto-2-hydroxybutanoate pyruvate-lyase (carboxylating) (rxn03194_c0), EC 2.2.1.6
   2-Oxobutyrate + 2-Hydroxyethyl-ThPP ⇌ TPP + 2-Aceto-2-hydroxybutanoate  (cytosol)
   Genes: SVI_RS18255 and SVI_RS12280 and SVI_RS18260 and SVI_RS12275
   KEGG R04673

197. 10-methyl-undecanoyl-ACP:malonyl-[acyl-carrier-protein] C-acyltransferase (decarboxylating) (rxn05425_c0), EC 2.3.1.0
   Malonyl-acyl-carrierprotein- + 10-methyl-undecanoyl-ACP → CO2 + ACP + 12-methyl-3-oxo-tridecanoyl-ACP  (cytosol)
   Genes: SVI_RS12070 and SVI_RS07970 and SVI_RS12050

198. 12-methyl-3-oxo-tridecanoyl-ACP:NADP+ oxidoreductase (rxn05426_c0), EC 1.1.1.0
   NADPH + H+ + 12-methyl-3-oxo-tridecanoyl-ACP ⇌ NADP + 12-methyl-3-hydroxy-tridecanoyl-ACP  (cytosol)
   Genes: SVI_RS12060

199. S-Adenosyl-L-methionine hydrolase (rxn00125_c0), EC 3.3.1.2
   H+ + 5-Methylthioadenosine + L-Homoserine → H2O + S-Adenosyl-L-methionine  (cytosol)
   KEGG R00175

200. peptide-methionine:thioredoxin-disulfide S-oxidoreductase (rxn07438_c0), EC 1.8.4.12
   H2O + trdox + Peptide-L-methionine ⇌ trdrd + Peptide-L-methionine (R)-S-oxide  (cytosol)
   Genes: SVI_RS12120
   KEGG R07607

201. hydrogen peroxide reductase (thioredoxin) (rxn09296_c0), EC 1.11.1.-
   H2O2 + trdrd → 2 H2O + trdox  (cytosol)
   Genes: SVI_RS18030